# Phenazine biosynthesis - Aminobacter sp. Y103A
KEGG pathway amis00405
Organism: Aminobacter sp. Y103A (Prokaryotes > Bacteria > Alphaproteobacteria > Aminobacter)
Genes are placed on KEGG's reference pathway by orthology. The organism may not use every step.
Class: Metabolism > Biosynthesis of other secondary metabolites

Reactions:
* (5S,6S)-6-Amino-5-hydroxycyclohexa-1,3-diene-1-carboxylate <=> (1R,6S)-6-Amino-5-oxocyclohex-2-ene-1-carboxylate (R09707, EC 5.3.3.17). Catalysed by trans-2,3-dihydro-3-hydroxyanthranilate isomerase: Amn_35320.
* 5-Methylphenazine-1-carboxylate => Pyocyanine. 5-Methylphenazine-1-carboxylate + NADH + Oxygen <=> Pyocyanine + NAD+ + CO2 + H2O (R11346, EC 1.14.13.218). Catalysed by 5-methylphenazine-1-carboxylate 1-monooxygenase: Amn_03980.
* Phenazine-1-carboxylate => 1-Hydroxyphenazine. Phenazine-1-carboxylate + NADH + Oxygen + H+ <=> 1-Hydroxyphenazine + NAD+ + CO2 + H2O (R11578, EC 1.14.13.218). Catalysed by 5-methylphenazine-1-carboxylate 1-monooxygenase: Amn_03980.
